One subsystem of jmc_AM1_KO (jeremymchacon/comets_protocols), a genome-scale metabolic model of an organism or community that the file does not name: 34 reactions.
The model file names no subsystems; reactions are grouped by the subsystem or pathway that their identifiers have in BiGG, VMH, KEGG or MetaCyc, so a group may be only a fragment of its pathway.

1. Thymidine phosphorylase, EC 2.4.2.2, 2.4.2.4
   Thymidine C10H14N2O5 + Phosphate <=> 2-Deoxy-D-ribose 1-phosphate + Thymine C5H6N2O2  (cytosol)

2. AMP nucleosidase, EC 3.2.2.4
   AMP C10H12N5O7P + H2O => Alpha-D-Ribose 5-phosphate + Adenine  (cytosol)

3. Adenine deaminase, EC 3.5.4.2
   Adenine + H+ + H2O => Hypoxanthine + Ammonium  (cytosol)

4. Adenine phosphoribosyltransferase, EC 2.4.2.7, 2.4.2.8
   Adenine + 5-Phospho-alpha-D-ribose 1-diphosphate => AMP C10H12N5O7P + Diphosphate  (cytosol)

5. 5'-nucleotidase (AMP), EC 3.1.3.5
   AMP C10H12N5O7P + H2O => Adenosine + Phosphate  (cytosol)

6. Adenosine kinase, EC 2.7.1.20, 2.7.1.74
   Adenosine + ATP C10H12N5O13P3 => ADP C10H12N5O10P2 + AMP C10H12N5O7P + H+  (cytosol)

7. Adenylate kinase, EC 2.7.4.3
   AMP C10H12N5O7P + ATP C10H12N5O13P3 <=> 2 ADP C10H12N5O10P2  (cytosol)

8. Cytidylate kinase (CMP), EC 2.7.4.14, 2.7.4.25
   ATP C10H12N5O13P3 + CMP C9H12N3O8P <=> ADP C10H12N5O10P2 + CDP C9H12N3O11P2  (cytosol)

9. Nucleoside-diphosphate kinase (ATP:CDP), EC 2.7.4.6
   ATP C10H12N5O13P3 + CDP C9H12N3O11P2 <=> ADP C10H12N5O10P2 + CTP C9H12N3O14P3  (cytosol)

10. Ribonucleoside-diphosphate reductase (CDP), EC 1.17.4.1
   CDP C9H12N3O11P2 + Reduced thioredoxin => DCDP C9H12N3O10P2 + H2O + Oxidized thioredoxin  (cytosol)

11. Nucleoside-diphosphate kinase (ATP:dCDP), EC 2.7.4.6
   DCDP C9H12N3O10P2 + ATP C10H12N5O13P3 <=> ADP C10H12N5O10P2 + DCTP C9H12N3O13P3  (cytosol)

12. DCTP deaminase, EC 3.5.4.13
   DCTP C9H12N3O13P3 + H+ + H2O => DUTP C9H11N2O14P3 + Ammonium  (cytosol)

13. Nucleoside-diphosphate kinase (ATP:dUDP), EC 2.7.4.6
   DUDP C9H11N2O11P2 + ATP C10H12N5O13P3 <=> DUTP C9H11N2O14P3 + ADP C10H12N5O10P2  (cytosol)

14. DUTP diphosphatase, EC 3.6.1.-, 3.6.1.23, 3.6.1.9
   DUTP C9H11N2O14P3 + H2O => DUMP C9H11N2O8P + H+ + Diphosphate  (cytosol)

15. Thymidylate synthase, EC 2.1.1.45
   DUMP C9H11N2O8P + 5,10-Methylenetetrahydrofolate => 7,8-Dihydrofolate + DTMP C10H13N2O8P  (cytosol)

16. DTMP kinase, EC 2.7.4.12, 2.7.4.13, 2.7.4.9
   DTMP C10H13N2O8P + ATP C10H12N5O13P3 <=> DTDP C10H13N2O11P2 + ADP C10H12N5O10P2  (cytosol)

17. Nucleoside-diphosphate kinase (ATP:dTDP), EC 2.7.4.6
   ATP C10H12N5O13P3 + DTDP C10H13N2O11P2 <=> ADP C10H12N5O10P2 + DTTP C10H13N2O14P3  (cytosol)

18. Deoxyguanylate kinase (dGMP:ATP), EC 2.7.4.12, 2.7.4.13, 2.7.4.8
   DGMP C10H12N5O7P + ATP C10H12N5O13P3 <=> DGDP C10H12N5O10P2 + ADP C10H12N5O10P2  (cytosol)

19. Nucleoside-diphosphate kinase (ATP:dGDP), EC 2.7.4.6
   ATP C10H12N5O13P3 + DGDP C10H12N5O10P2 <=> ADP C10H12N5O10P2 + DGTP C10H12N5O13P3  (cytosol)

20. Nucleoside-diphosphate kinase (ATP:GDP), EC 2.7.4.6
   ATP C10H12N5O13P3 + GDP C10H12N5O11P2 <=> ADP C10H12N5O10P2 + GTP C10H12N5O14P3  (cytosol)

21. Ribonucleoside-diphosphate reductase (ADP), EC 1.17.4.1
   Reduced thioredoxin + ADP C10H12N5O10P2 => Oxidized thioredoxin + DADP C10H12N5O9P2 + H2O  (cytosol)

22. Nucleoside-diphosphate kinase (ATP:dADP), EC 2.7.4.6
   DADP C10H12N5O9P2 + ATP C10H12N5O13P3 <=> ADP C10H12N5O10P2 + DATP C10H12N5O12P3  (cytosol)

23. Adenylate cyclase, EC 4.6.1.1
   ATP C10H12N5O13P3 => CAMP C10H11N5O6P + Diphosphate  (cytosol)

24. Cytosine deaminase, EC 3.5.4.1
   Cytosine + H+ + H2O => Uracil + Ammonium  (cytosol)

25. Uracil phosphoribosyltransferase, EC 2.4.2.9
   5-Phospho-alpha-D-ribose 1-diphosphate + Uracil => Diphosphate + UMP C9H11N2O9P  (cytosol)

26. UMP kinase, EC 2.7.4.14, 2.7.4.22, 2.7.4.4
   UMP C9H11N2O9P + ATP C10H12N5O13P3 <=> ADP C10H12N5O10P2 + UDP C9H11N2O12P2  (cytosol)

27. Nucleoside-diphosphate kinase (ATP:UDP), EC 2.7.4.6
   ATP C10H12N5O13P3 + UDP C9H11N2O12P2 <=> ADP C10H12N5O10P2 + UTP C9H11N2O15P3  (cytosol)

28. Ribonucleoside-diphosphate reductase (UDP), EC 1.17.4.1
   Reduced thioredoxin + UDP C9H11N2O12P2 => DUDP C9H11N2O11P2 + H2O + Oxidized thioredoxin  (cytosol)

29. Cytidine deaminase, EC 3.5.4.5
   Cytidine + H+ + H2O => Uridine + Ammonium  (cytosol)

30. Deoxycytidine deaminase, EC 3.5.4.5
   Deoxycytidine + H+ + H2O => Deoxyuridine + Ammonium  (cytosol)

31. Ribonucleoside-diphosphate reductase (GDP), EC 1.17.4.1
   GDP C10H12N5O11P2 + Reduced thioredoxin => DGDP C10H12N5O10P2 + H2O + Oxidized thioredoxin  (cytosol)

32. Guanine phosphoribosyltransferase, EC 2.4.2.22, 2.4.2.7, 2.4.2.8
   Guanine + 5-Phospho-alpha-D-ribose 1-diphosphate => GMP C10H12N5O8P + Diphosphate  (cytosol)

33. Guanylate kinase (GMP:ATP), EC 2.7.4.8
   ATP C10H12N5O13P3 + GMP C10H12N5O8P <=> GDP C10H12N5O11P2 + ADP C10H12N5O10P2  (cytosol)

34. Guanine deaminase, EC 3.5.4.3
   Guanine + H+ + H2O => Xanthine + Ammonium  (cytosol)

Subsystem: Nucleotide Salvage Pathway